Pathway: Metabolic pathways - Beijerinckiaceae bacterium RH AL1 (part 3 of 8)
KEGG pathway bbar01100
Organism: Beijerinckiaceae bacterium RH AL1 (Prokaryotes > Bacteria > Alphaproteobacteria > unclassified Beijerinckiaceae)
Genes are placed on KEGG's reference pathway by orthology. The organism may not use every step.

Entner-Doudoroff pathway, glucose-6P => glyceraldehyde-3P + pyruvate (module M00008, complete in this genome):
4) 2-Dehydro-3-deoxy-6-phospho-D-gluconate <=> D-Glyceraldehyde 3-phosphate + Pyruvate (R05605, EC 4.1.2.14). Catalysed by 2-dehydro-3-deoxyphosphogluconate aldolase / (4S)-4-hydroxy-2-oxoglutarate aldolase: eda (RHAL1_02984).

Assimilatory sulfate reduction, sulfate => H2S (module M00176, complete in this genome):
1) Sulfate <=> Adenylyl sulfate. ATP + Sulfate <=> Diphosphate + Adenylyl sulfate (R00529, EC 2.7.7.4). Catalysed by bifunctional enzyme CysN/CysC: nodQ (RHAL1_01953); sulfate adenylyltransferase subunit 2: cysD (RHAL1_01952).
2) Adenylyl sulfate <=> 3'-Phosphoadenylyl sulfate. ATP + Adenylyl sulfate <=> ADP + 3'-Phosphoadenylyl sulfate (R00509, EC 2.7.1.25). Catalysed by bifunctional enzyme CysN/CysC: nodQ.
3) 3'-Phosphoadenylyl sulfate <=> Sulfite. Thioredoxin + 3'-Phosphoadenylyl sulfate <=> Thioredoxin disulfide + Sulfite + Adenosine 3',5'-bisphosphate (R02021, EC 1.8.4.8). Catalysed by phosphoadenosine phosphosulfate reductase: cysH (RHAL1_01919).
4) Sulfite <=> Hydrogen sulfide. Hydrogen sulfide + 3 NADP+ + 3 H2O <=> Sulfite + 3 NADPH + 3 H+ (R00858, EC 1.8.1.2). Catalysed by sulfite reductase (NADPH) flavoprotein alpha-component: RHAL1_02513, RHAL1_02514; sulfite reductase (NADPH) hemoprotein beta-component: RHAL1_01918.

Leucine biosynthesis, 2-oxoisovalerate => 2-oxoisocaproate (module M00432, complete in this genome):
1) 3-Methyl-2-oxobutanoic acid + Acetyl-CoA <=> alpha-Isopropylmalate. alpha-Isopropylmalate + CoA <=> Acetyl-CoA + 3-Methyl-2-oxobutanoic acid + H2O (R01213, EC 2.3.3.13). Catalysed by 2-isopropylmalate synthase: leuA (RHAL1_04130).
2) alpha-Isopropylmalate => (2R,3S)-3-Isopropylmalate. alpha-Isopropylmalate <=> 2-Isopropylmaleate + H2O (R03968, EC 4.2.1.33). Catalysed by 3-isopropylmalate/(R)-2-methylmalate dehydratase large subunit: leuC (RHAL1_03436); 3-isopropylmalate/(R)-2-methylmalate dehydratase small subunit: leuD (RHAL1_00069). Then: (2R,3S)-3-Isopropylmalate <=> 2-Isopropylmaleate + H2O (R04001, EC 4.2.1.33). Catalysed by 3-isopropylmalate/(R)-2-methylmalate dehydratase large subunit: leuC; 3-isopropylmalate/(R)-2-methylmalate dehydratase small subunit: leuD.
3) (2R,3S)-3-Isopropylmalate <=> 4-Methyl-2-oxopentanoate. (2R,3S)-3-Isopropylmalate + NAD+ <=> (2S)-2-Isopropyl-3-oxosuccinate + NADH + H+ (R04426, EC 1.1.1.85). Catalysed by 3-isopropylmalate dehydrogenase: leuB (RHAL1_02175). Then: 4-Methyl-2-oxopentanoate + CO2 <=> (2S)-2-Isopropyl-3-oxosuccinate (R01652). Non-enzymatic.

Fatty acid biosynthesis, initiation (module M00082, complete in this genome):
1) Acetyl-CoA <=> Malonyl-CoA. ATP + Acetyl-CoA + HCO3- <=> ADP + Orthophosphate + Malonyl-CoA (R00742, EC 6.4.1.2). Catalysed by acetyl-CoA carboxylase, biotin carboxylase subunit: accC (RHAL1_02004); acetyl-CoA carboxylase carboxyl transferase subunit alpha: accA (RHAL1_00686); acetyl-CoA carboxylase carboxyl transferase subunit beta: accD (RHAL1_01251); acetyl-CoA carboxylase biotin carboxyl carrier protein: accB (RHAL1_02003).
2) Malonyl-CoA <=> Malonyl-[acyl-carrier protein]. Malonyl-CoA + Acyl-carrier protein <=> CoA + Malonyl-[acyl-carrier protein] (R01626, EC 2.3.1.39). Catalysed by [acyl-carrier-protein] S-malonyltransferase: fabD (RHAL1_02566).
3) From the substrate of step 1: Acetyl-CoA <=> Acetyl-[acyl-carrier protein]. Reaction R01624. No gene is listed for this step.
4) Acetyl-[acyl-carrier protein] + Malonyl-[acyl-carrier protein] <=> Acetoacetyl-[acp]. Reaction R04355 (fabB, fabF), as in step 1 of module M00083.
Alternative to steps 3-4: Acetyl-CoA + Malonyl-[acyl-carrier protein] <=> Acetoacetyl-[acp]. Acetyl-CoA + Malonyl-[acyl-carrier protein] <=> Acetoacetyl-[acp] + CoA + CO2 (R10707, EC 2.3.1.180). Catalysed by 3-oxoacyl-[acyl-carrier-protein] synthase III: fabH_1 (RHAL1_00410), fabH_2 (RHAL1_01661).

dTDP-L-Rha biosynthesis, Glc-1P => dTDP-L-Rha (module M00793, complete in this genome):
1) D-Glucose 1-phosphate <=> dTDP-glucose. dTTP + D-Glucose 1-phosphate <=> Diphosphate + dTDP-glucose (R02328, EC 2.7.7.24). Catalysed by glucose-1-phosphate thymidylyltransferase: rmlA (RHAL1_03716).
2) dTDP-glucose <=> dTDP-4-oxo-6-deoxy-D-glucose. dTDP-glucose <=> dTDP-4-oxo-6-deoxy-D-glucose + H2O (R06513, EC 4.2.1.46). Catalysed by dTDP-glucose 4,6-dehydratase: rmlB (RHAL1_03714).
3) dTDP-4-oxo-6-deoxy-D-glucose <=> dTDP-4-dehydro-beta-L-rhamnose (R06514, EC 5.1.3.13). Catalysed by dTDP-4-dehydrorhamnose 3,5-epimerase: rmlC_1 (RHAL1_00278), RHAL1_00375, rmlC_2 (RHAL1_03713).
4) dTDP-4-dehydro-beta-L-rhamnose <=> dTDP-L-rhamnose. dTDP-L-rhamnose + NADP+ <=> dTDP-4-dehydro-beta-L-rhamnose + NADPH + H+ (R02777, EC 1.1.1.133). Catalysed by dTDP-4-dehydrorhamnose reductase: rmlD (RHAL1_03715).

Lipoic acid biosynthesis, plants and bacteria, octanoyl-ACP => dihydrolipoyl-E2/H (module M00881, complete in this genome):
1) Octanoyl-[acp] <=> [Lipoyl-carrier protein E2]-N6-octanoyl-L-lysine. Octanoyl-[acp] + Lipoyl-carrier protein E2 <=> [Lipoyl-carrier protein E2]-N6-octanoyl-L-lysine + Acyl-carrier protein (R12427, EC 2.3.1.181). Catalysed by lipoyl(octanoyl) transferase: lipB (RHAL1_02221).
2) [Lipoyl-carrier protein E2]-N6-octanoyl-L-lysine <=> Enzyme N6-(dihydrolipoyl)lysine. [Lipoyl-carrier protein E2]-N6-octanoyl-L-lysine + [Fe-S] cluster scaffold protein carrying a [4Fe-4S]2+ cluster + 2 S-Adenosyl-L-methionine + 2 Reduced [2Fe-2S] ferredoxin + 8 H+ <=> Enzyme N6-(dihydrolipoyl)lysine + [Fe-S] cluster scaffold protein + 2 Hydrogen sulfide + 4 Fe2+ + 2 L-Methionine + 2 5'-Deoxyadenosine + 2 Oxidized [2Fe-2S] ferredoxin (R12423, EC 2.8.1.8). Catalysed by lipoyl synthase: lipA (RHAL1_02009).
3) From the substrate of step 1: Octanoyl-[acp] <=> [Glycine cleavage system H]-N6-octanoyl-L-lysine. Octanoyl-[acp] + Glycine cleavage system H <=> [Glycine cleavage system H]-N6-octanoyl-L-lysine + Acyl-carrier protein (R12428, EC 2.3.1.181). Catalysed by lipoyl(octanoyl) transferase: lipB.
4) [Glycine cleavage system H]-N6-octanoyl-L-lysine <=> Dihydrolipoylprotein. [Glycine cleavage system H]-N6-octanoyl-L-lysine + [Fe-S] cluster scaffold protein carrying a [4Fe-4S]2+ cluster + 2 S-Adenosyl-L-methionine + 2 Reduced [2Fe-2S] ferredoxin + 8 H+ <=> Dihydrolipoylprotein + [Fe-S] cluster scaffold protein + 2 Hydrogen sulfide + 4 Fe2+ + 2 L-Methionine + 2 5'-Deoxyadenosine + 2 Oxidized [2Fe-2S] ferredoxin (R12424, EC 2.8.1.8). Catalysed by lipoyl synthase: lipA.

Guanine ribonucleotide degradation, GMP => Urate (module M00959, complete in this genome):
1) GMP <=> Guanosine. GMP + H2O <=> Guanosine + Orthophosphate (R01227, EC 3.1.3.5). Catalysed by 5'/3'-nucleotidase: surE.
2) Guanosine <=> Guanine. Guanosine + Orthophosphate <=> Guanine + alpha-D-Ribose 1-phosphate (R02147, EC 2.4.2.1). Catalysed by purine-nucleoside/S-methyl-5'-thioadenosine phosphorylase / adenosine deaminase: RHAL1_03135.
3) Guanine <=> Xanthine. Guanine + H2O <=> Xanthine + Ammonia (R01676, EC 3.5.4.3). Catalysed by guanine deaminase: guaD (RHAL1_01317).
4) Xanthine <=> Urate. Reaction R02103 (RHAL1_00803, RHAL1_02078, yagS_1, yagS_2, yagT, RHAL1_02080), as in step 7 of module M00958.

Serine biosynthesis, glycerate-3P => serine (module M00020, complete in this genome):
1) 3-Phospho-D-glycerate <=> 3-Phosphonooxypyruvate. 3-Phospho-D-glycerate + NAD+ <=> 3-Phosphonooxypyruvate + NADH + H+ (R01513, EC 1.1.1.95). Catalysed by D-3-phosphoglycerate dehydrogenase / 2-oxoglutarate reductase: yoaD (RHAL1_00623), serA (RHAL1_00916).
2) 3-Phosphonooxypyruvate <=> O-Phospho-L-serine. O-Phospho-L-serine + 2-Oxoglutarate <=> 3-Phosphonooxypyruvate + L-Glutamate (R04173, EC 2.6.1.52). Catalysed by phosphoserine aminotransferase: serC (RHAL1_03502).
3) O-Phospho-L-serine <=> L-Serine. O-Phospho-L-serine + H2O <=> L-Serine + Orthophosphate (R00582, EC 3.1.3.3). Catalysed by phosphoserine phosphatase: serB (RHAL1_02762).

Proline biosynthesis, glutamate => proline (module M00015, complete in this genome):
1) L-Glutamate <=> L-Glutamyl 5-phosphate. ATP + L-Glutamate <=> ADP + L-Glutamyl 5-phosphate (R00239, EC 2.7.2.11). Catalysed by glutamate 5-kinase: proB (RHAL1_00045).
2) L-Glutamyl 5-phosphate <=> L-Glutamate 5-semialdehyde. L-Glutamate 5-semialdehyde + Orthophosphate + NADP+ <=> L-Glutamyl 5-phosphate + NADPH + H+ (R03313, EC 1.2.1.41). Catalysed by glutamate-5-semialdehyde dehydrogenase: proA (RHAL1_03554).
3) L-Glutamate 5-semialdehyde <=> (S)-1-Pyrroline-5-carboxylate. L-Glutamate 5-semialdehyde <=> (S)-1-Pyrroline-5-carboxylate + H2O (R03314). Non-enzymatic.
4) (S)-1-Pyrroline-5-carboxylate <=> L-Proline. L-Proline + NADP+ <=> (S)-1-Pyrroline-5-carboxylate + NADPH + H+ (R01251, EC 1.5.1.2). Catalysed by pyrroline-5-carboxylate reductase: proC (RHAL1_00543).

UDP-Glc biosynthesis, Glc => UDP-Glc (module M00549, complete in this genome):
1) alpha-D-Glucose <=> alpha-D-Glucose 6-phosphate. ATP + alpha-D-Glucose <=> ADP + alpha-D-Glucose 6-phosphate (R01786, EC 2.7.1.2). Catalysed by glucokinase: RHAL1_02883.
2) alpha-D-Glucose 6-phosphate <=> D-Glucose 1-phosphate. D-Glucose 1-phosphate <=> alpha-D-Glucose 6-phosphate (R00959, EC 5.4.2.2). Catalysed by phosphoglucomutase: pgm (RHAL1_02979); phosphomannomutase / phosphoglucomutase: RHAL1_02737.
3) D-Glucose 1-phosphate <=> UDP-glucose. UTP + D-Glucose 1-phosphate <=> Diphosphate + UDP-glucose (R00289, EC 2.7.7.9). Catalysed by UTP--glucose-1-phosphate uridylyltransferase: exoN (RHAL1_03599).

Betaine biosynthesis, choline => betaine (module M00555, complete in this genome):
1) Choline <=> Betaine aldehyde. Choline + Acceptor <=> Betaine aldehyde + Reduced acceptor (R01025, EC 1.1.99.1). Catalysed by choline dehydrogenase: betA (RHAL1_02311).
2) Betaine aldehyde <=> Betaine. Betaine aldehyde + NAD+ + H2O <=> Betaine + NADH + 2 H+ (R02565, EC 1.2.1.8). Catalysed by betaine-aldehyde dehydrogenase: RHAL1_02307, betB (RHAL1_02310). Alternatively: Betaine aldehyde + NADP+ + H2O <=> Betaine + NADPH + 2 H+ (R02566, EC 1.2.1.8). Catalysed by betaine-aldehyde dehydrogenase: RHAL1_02307, betB.

Phosphatidylcholine (PC) biosynthesis, PE => PC (module M00091, complete in this genome):
1) Phosphatidylethanolamine <=> Phosphatidyl-N-methylethanolamine. S-Adenosyl-L-methionine + Phosphatidylethanolamine <=> S-Adenosyl-L-homocysteine + Phosphatidyl-N-methylethanolamine (R02056, EC 2.1.1.17). Catalysed by phosphatidylethanolamine/phosphatidyl-N-methylethanolamine N-methyltransferase: RHAL1_00157, pmtA (RHAL1_02421).
2) Phosphatidyl-N-methylethanolamine <=> Phosphatidyl-N-dimethylethanolamine. S-Adenosyl-L-methionine + Phosphatidyl-N-methylethanolamine <=> S-Adenosyl-L-homocysteine + Phosphatidyl-N-dimethylethanolamine (R03424, EC 2.1.1.71). Catalysed by phosphatidylethanolamine/phosphatidyl-N-methylethanolamine N-methyltransferase: RHAL1_00157, pmtA.
3) Phosphatidyl-N-dimethylethanolamine <=> Phosphatidylcholine. S-Adenosyl-L-methionine + Phosphatidyl-N-dimethylethanolamine <=> S-Adenosyl-L-homocysteine + Phosphatidylcholine (R01320, EC 2.1.1.71). Catalysed by phosphatidylethanolamine/phosphatidyl-N-methylethanolamine N-methyltransferase: RHAL1_00157, pmtA.

Phosphatidylethanolamine (PE) biosynthesis, PA => PS => PE (module M00093, complete in this genome):
1) Phosphatidate <=> CDP-diacylglycerol. CTP + Phosphatidate <=> Diphosphate + CDP-diacylglycerol (R01799, EC 2.7.7.41). Catalysed by phosphatidate cytidylyltransferase: cdsA (RHAL1_01358).
2) CDP-diacylglycerol <=> Phosphatidylserine. CDP-diacylglycerol + L-Serine <=> CMP + Phosphatidylserine (R01800, EC 2.7.8.8). Catalysed by CDP-diacylglycerol---serine O-phosphatidyltransferase: pssA (RHAL1_01518).
3) Phosphatidylserine <=> Phosphatidylethanolamine. Phosphatidylserine <=> Phosphatidylethanolamine + CO2 (R02055, EC 4.1.1.65). Catalysed by phosphatidylserine decarboxylase: psd (RHAL1_01514).

Arginine biosynthesis, ornithine => arginine (module M00844, complete in this genome):
1) Carbamoyl phosphate + L-Ornithine <=> L-Citrulline. Carbamoyl phosphate + L-Ornithine <=> Orthophosphate + L-Citrulline (R01398, EC 2.1.3.3). Catalysed by ornithine carbamoyltransferase: argF (RHAL1_03462).
2) L-Citrulline + L-Aspartate <=> N-(L-Arginino)succinate. ATP + L-Citrulline + L-Aspartate <=> AMP + Diphosphate + N-(L-Arginino)succinate (R01954, EC 6.3.4.5). Catalysed by argininosuccinate synthase: argG (RHAL1_03277).
3) N-(L-Arginino)succinate <=> L-Arginine + Fumarate. N-(L-Arginino)succinate <=> Fumarate + L-Arginine (R01086, EC 4.3.2.1). Catalysed by argininosuccinate lyase: argH (RHAL1_04121).

GDP-Man biosynthesis, Fru-6P => GDP-Man (module M01000, complete in this genome):
1) D-Fructose 6-phosphate <=> D-Mannose 6-phosphate. D-Mannose 6-phosphate <=> D-Fructose 6-phosphate (R00772, EC 5.3.1.8). Catalysed by mannose-6-phosphate isomerase: RHAL1_00612; mannose-1-phosphate guanylyltransferase / mannose-6-phosphate isomerase: xanB (RHAL1_03758).
2) D-Mannose 6-phosphate <=> D-Mannose 1-phosphate (R01818, EC 5.4.2.8). Catalysed by phosphomannomutase / phosphoglucomutase: RHAL1_02737.
3) D-Mannose 1-phosphate <=> GDP-mannose. GTP + D-Mannose 1-phosphate <=> Diphosphate + GDP-mannose (R00885, EC 2.7.7.13). Catalysed by mannose-1-phosphate guanylyltransferase / mannose-6-phosphate isomerase: xanB.

GDP-D-Rha biosynthesis, GDP-Man => GDP-D-Rha (module M01018, complete in this genome):
1) GDP-mannose <=> GDP-4-dehydro-6-deoxy-D-mannose. GDP-mannose <=> GDP-4-dehydro-6-deoxy-D-mannose + H2O (R00888, EC 4.2.1.47). Catalysed by GDPmannose 4,6-dehydratase: gmd (RHAL1_00380).
2) GDP-4-dehydro-6-deoxy-D-mannose <=> GDP-6-deoxy-D-mannose. GDP-6-deoxy-D-mannose + NAD+ <=> GDP-4-dehydro-6-deoxy-D-mannose + NADH + H+ (R03397, EC 1.1.1.281). Catalysed by GDP-4-dehydro-6-deoxy-D-mannose reductase: RHAL1_00379. Alternatively: GDP-6-deoxy-D-mannose + NADP+ <=> GDP-4-dehydro-6-deoxy-D-mannose + NADPH + H+ (R03399, EC 1.1.1.281). Catalysed by GDP-4-dehydro-6-deoxy-D-mannose reductase: RHAL1_00379.

Polyamine biosynthesis, arginine => ornithine => putrescine (module M00134, complete in this genome):
1) L-Arginine <=> L-Ornithine. L-Arginine + H2O <=> L-Ornithine + Urea (R00551, EC 3.5.3.1). Catalysed by arginase: arcB (RHAL1_00525).
2) L-Ornithine <=> Putrescine. L-Ornithine <=> Putrescine + CO2 (R00670, EC 4.1.1.17). Catalysed by ornithine decarboxylase: RHAL1_00957, speF (RHAL1_02592).

Glutathione biosynthesis, glutamate => glutathione (module M00118, complete in this genome):
1) L-Glutamate <=> gamma-L-Glutamyl-L-cysteine. ATP + L-Glutamate + L-Cysteine <=> ADP + Orthophosphate + gamma-L-Glutamyl-L-cysteine (R00894, EC 6.3.2.2). Catalysed by glutamate---cysteine ligase: RHAL1_00006; glutamate---cysteine ligase / carboxylate-amine ligase: RHAL1_02783.
2) gamma-L-Glutamyl-L-cysteine <=> Glutathione. ATP + gamma-L-Glutamyl-L-cysteine + Glycine <=> ADP + Orthophosphate + Glutathione (R00497, EC 6.3.2.3). Catalysed by glutathione synthase: gshB (RHAL1_00225).

CAM (Crassulacean acid metabolism), light (module M00169, complete in this genome):
1) (S)-Malate <=> Pyruvate + CO2. (S)-Malate + NADP+ <=> Pyruvate + CO2 + NADPH + H+ (R00216, EC 1.1.1.40). Catalysed by malate dehydrogenase (oxaloacetate-decarboxylating)(NADP+): maeB (RHAL1_02159), RHAL1_03309.
2) Pyruvate <=> Phosphoenolpyruvate. ATP + Pyruvate + Orthophosphate <=> AMP + Phosphoenolpyruvate + Diphosphate (R00206, EC 2.7.9.1). Catalysed by pyruvate, orthophosphate dikinase: ppdK (RHAL1_02167).

Proline degradation, proline => glutamate (module M00970, complete in this genome):
1) L-Proline <=> (S)-1-Pyrroline-5-carboxylate. L-Proline + Quinone <=> (S)-1-Pyrroline-5-carboxylate + Hydroquinone (R01253, EC 1.5.5.2). Catalysed by RHH-type transcriptional regulator, proline utilization regulon repressor / proline dehydrogenase / delta 1-pyrroline-5-carboxylate dehydrogenase: RHAL1_03237.
2) (S)-1-Pyrroline-5-carboxylate <=> L-Glutamate 5-semialdehyde. L-Glutamate 5-semialdehyde <=> (S)-1-Pyrroline-5-carboxylate + H2O (R03314). Non-enzymatic.
3) L-Glutamate 5-semialdehyde <=> L-Glutamate. L-Glutamate 5-semialdehyde + NADP+ + H2O <=> L-Glutamate + NADPH + H+ (R13148, EC 1.2.1.88). Catalysed by RHH-type transcriptional regulator, proline utilization regulon repressor / proline dehydrogenase / delta 1-pyrroline-5-carboxylate dehydrogenase: RHAL1_03237.

UDP-GlcA/GalA biosynthesis, UDP-Glc => UDP-GlcA => UDP-GalA (module M00999, complete in this genome):
1) UDP-glucose <=> UDP-glucuronate. UDP-glucose + H2O + 2 NAD+ <=> UDP-glucuronate + 2 NADH + 2 H+ (R00286, EC 1.1.1.22). Catalysed by UDPglucose 6-dehydrogenase: rkpK (RHAL1_03712).
2) UDP-glucuronate <=> UDP-D-galacturonate (R01385, EC 5.1.3.6). Catalysed by UDP-glucuronate 4-epimerase: RHAL1_01400.

beta-Oxidation (module M00087, partly present):
1) Palmitoyl-CoA <=> trans-Hexadec-2-enoyl-CoA. Palmitoyl-CoA + FAD <=> trans-Hexadec-2-enoyl-CoA + FADH2 (R01279, EC 1.3.8.7). Catalysed by acyl-CoA dehydrogenase: RHAL1_00567, RHAL1_01910, RHAL1_03162.
2) trans-Hexadec-2-enoyl-CoA <=> (S)-3-Hydroxyhexadecanoyl-CoA. Reaction R04738. No gene is listed for this step.
3) (S)-3-Hydroxyhexadecanoyl-CoA <=> 3-Oxopalmitoyl-CoA. (S)-3-Hydroxyhexadecanoyl-CoA + NAD+ <=> 3-Oxopalmitoyl-CoA + NADH + H+ (R04737, EC 1.1.1.35). Catalysed by 3-hydroxyacyl-CoA dehydrogenase: RHAL1_00550, RHAL1_00575.
4) 3-Oxopalmitoyl-CoA <=> Tetradecanoyl-CoA + Acetyl-CoA. Tetradecanoyl-CoA + Acetyl-CoA <=> CoA + 3-Oxopalmitoyl-CoA (R03991, EC 2.3.1.16). Catalysed by acetyl-CoA acyltransferase: paaE_1 (RHAL1_00572), fadA (RHAL1_00576).
5) Tetradecanoyl-CoA <=> trans-Tetradec-2-enoyl-CoA. Tetradecanoyl-CoA + FAD <=> trans-Tetradec-2-enoyl-CoA + FADH2 (R03990, EC 1.3.8.7). Catalysed by acyl-CoA dehydrogenase: RHAL1_00567, RHAL1_01910, RHAL1_03162.
6) trans-Tetradec-2-enoyl-CoA <=> (S)-3-Hydroxytetradecanoyl-CoA. Reaction R04740. No gene is listed for this step.
7) (S)-3-Hydroxytetradecanoyl-CoA <=> 3-Oxotetradecanoyl-CoA. (S)-3-Hydroxytetradecanoyl-CoA + NAD+ <=> 3-Oxotetradecanoyl-CoA + NADH (R04739, EC 1.1.1.35). Catalysed by 3-hydroxyacyl-CoA dehydrogenase: RHAL1_00550, RHAL1_00575.
8) 3-Oxotetradecanoyl-CoA <=> Lauroyl-CoA + Acetyl-CoA. Lauroyl-CoA + Acetyl-CoA <=> CoA + 3-Oxotetradecanoyl-CoA (R03858, EC 2.3.1.16). Catalysed by acetyl-CoA acyltransferase: paaE_1, fadA.
9) Lauroyl-CoA <=> 2-trans-Dodecenoyl-CoA. Lauroyl-CoA + FAD <=> 2-trans-Dodecenoyl-CoA + FADH2 (R03857, EC 1.3.8.7). Catalysed by acyl-CoA dehydrogenase: RHAL1_00567, RHAL1_01910, RHAL1_03162.
10) 2-trans-Dodecenoyl-CoA <=> (S)-3-Hydroxydodecanoyl-CoA. Reaction R04170. No gene is listed for this step.
11) (S)-3-Hydroxydodecanoyl-CoA <=> 3-Oxododecanoyl-CoA. (S)-3-Hydroxydodecanoyl-CoA + NAD+ <=> 3-Oxododecanoyl-CoA + NADH + H+ (R04741, EC 1.1.1.35). Catalysed by 3-hydroxyacyl-CoA dehydrogenase: RHAL1_00550, RHAL1_00575.
12) 3-Oxododecanoyl-CoA <=> Decanoyl-CoA + Acetyl-CoA. Decanoyl-CoA + Acetyl-CoA <=> CoA + 3-Oxododecanoyl-CoA (R04742, EC 2.3.1.16). Catalysed by acetyl-CoA acyltransferase: paaE_1, fadA.
13) Decanoyl-CoA <=> trans-Dec-2-enoyl-CoA. Decanoyl-CoA + FAD <=> trans-Dec-2-enoyl-CoA + FADH2 (R04754, EC 1.3.8.7). Catalysed by acyl-CoA dehydrogenase: RHAL1_00567, RHAL1_01910, RHAL1_03162.
14) trans-Dec-2-enoyl-CoA <=> (S)-Hydroxydecanoyl-CoA. Reaction R04744. No gene is listed for this step.
15) (S)-Hydroxydecanoyl-CoA <=> 3-Oxodecanoyl-CoA. (S)-Hydroxydecanoyl-CoA + NAD+ <=> 3-Oxodecanoyl-CoA + NADH + H+ (R04743, EC 1.1.1.35). Catalysed by 3-hydroxyacyl-CoA dehydrogenase: RHAL1_00550, RHAL1_00575.
16) 3-Oxodecanoyl-CoA <=> Octanoyl-CoA + Acetyl-CoA. Octanoyl-CoA + Acetyl-CoA <=> CoA + 3-Oxodecanoyl-CoA (R03778, EC 2.3.1.16). Catalysed by acetyl-CoA acyltransferase: paaE_1, fadA.
17) Octanoyl-CoA <=> trans-Oct-2-enoyl-CoA. Octanoyl-CoA + FAD <=> trans-Oct-2-enoyl-CoA + FADH2 (R03777, EC 1.3.8.7). Catalysed by acyl-CoA dehydrogenase: RHAL1_00567, RHAL1_01910, RHAL1_03162.
18) trans-Oct-2-enoyl-CoA <=> (S)-3-Hydroxyoctanoyl-CoA. Reaction R04746. No gene is listed for this step.
19) (S)-3-Hydroxyoctanoyl-CoA <=> 3-Oxooctanoyl-CoA. (S)-3-Hydroxyoctanoyl-CoA + NAD+ <=> 3-Oxooctanoyl-CoA + NADH + H+ (R04745, EC 1.1.1.35). Catalysed by 3-hydroxyacyl-CoA dehydrogenase: RHAL1_00550, RHAL1_00575.
20) 3-Oxooctanoyl-CoA <=> Hexanoyl-CoA + Acetyl-CoA. Hexanoyl-CoA + Acetyl-CoA <=> CoA + 3-Oxooctanoyl-CoA (R04747, EC 2.3.1.16). Catalysed by acetyl-CoA acyltransferase: paaE_1, fadA.
21) Hexanoyl-CoA <=> trans-Hex-2-enoyl-CoA. Hexanoyl-CoA + FAD <=> trans-Hex-2-enoyl-CoA + FADH2 (R04751, EC 1.3.8.7). Catalysed by acyl-CoA dehydrogenase: RHAL1_00567, RHAL1_01910, RHAL1_03162.
22) trans-Hex-2-enoyl-CoA <=> (S)-Hydroxyhexanoyl-CoA. Reaction R04749. No gene is listed for this step.
23) (S)-Hydroxyhexanoyl-CoA <=> 3-Oxohexanoyl-CoA. (S)-Hydroxyhexanoyl-CoA + NAD+ <=> 3-Oxohexanoyl-CoA + NADH + H+ (R04748, EC 1.1.1.35). Catalysed by 3-hydroxyacyl-CoA dehydrogenase: RHAL1_00550, RHAL1_00575.
24) 3-Oxohexanoyl-CoA <=> Butanoyl-CoA + Acetyl-CoA. Acetyl-CoA + Butanoyl-CoA <=> CoA + 3-Oxohexanoyl-CoA (R01177, EC 2.3.1.16, 2.3.1.9). Catalysed by acetyl-CoA C-acetyltransferase: RHAL1_00573, atoB (RHAL1_03605); acetyl-CoA acyltransferase: paaE_1, fadA.
25) Butanoyl-CoA <=> Crotonoyl-CoA. Butanoyl-CoA + FAD <=> FADH2 + Crotonoyl-CoA (R01175, EC 1.3.8.7). Catalysed by acyl-CoA dehydrogenase: RHAL1_00567, RHAL1_01910, RHAL1_03162.
26) Crotonoyl-CoA <=> (S)-3-Hydroxybutanoyl-CoA. (S)-3-Hydroxybutanoyl-CoA <=> Crotonoyl-CoA + H2O (R03026, EC 4.2.1.150). Catalysed by short-chain-enoyl-CoA hydratase: RHAL1_02288.
27) (S)-3-Hydroxybutanoyl-CoA <=> Acetoacetyl-CoA. (S)-3-Hydroxybutanoyl-CoA + NAD+ <=> Acetoacetyl-CoA + NADH + H+ (R01975, EC 1.1.1.35). Catalysed by 3-hydroxyacyl-CoA dehydrogenase: RHAL1_00550, RHAL1_00575.
28) Acetoacetyl-CoA <=> Acetyl-CoA. 2 Acetyl-CoA <=> CoA + Acetoacetyl-CoA (R00238, EC 2.3.1.16, 2.3.1.9). Catalysed by acetyl-CoA C-acetyltransferase: RHAL1_00573, atoB; acetyl-CoA acyltransferase: paaE_1, fadA.

Reductive pentose phosphate cycle (Calvin cycle) (module M00165, partly present):
1) CO2 + D-Ribulose 1,5-bisphosphate <=> 3-Phospho-D-glycerate. Reaction R00024. No gene is listed for this step.
2) 3-Phospho-D-glycerate <=> 3-Phospho-D-glyceroyl phosphate. Reaction R01512 (pgk), as in step 4 of module M00003.
3) 3-Phospho-D-glyceroyl phosphate <=> D-Glyceraldehyde 3-phosphate. Reaction R01061 (epd), as in step 5 of module M00003.
4) D-Glyceraldehyde 3-phosphate <=> Glycerone phosphate. Reaction R01015 (tpiA), as in step 6 of module M00003.
5) D-Glyceraldehyde 3-phosphate + Glycerone phosphate <=> D-Fructose 1,6-bisphosphate. Reaction R01068 (fda), as in step 7 of module M00003.
6) D-Fructose 1,6-bisphosphate <=> D-Fructose 6-phosphate. Reaction R00762 (fbp_1, fbp_2), as in step 8 of module M00003.
7) D-Fructose 6-phosphate + D-Glyceraldehyde 3-phosphate <=> D-Erythrose 4-phosphate + D-Xylulose 5-phosphate. Reaction R01067 (tkt), as in step 8 of module M00004.
8) D-Erythrose 4-phosphate + Glycerone phosphate <=> Sedoheptulose 1,7-bisphosphate. Sedoheptulose 1,7-bisphosphate <=> Glycerone phosphate + D-Erythrose 4-phosphate (R01829, EC 4.1.2.13). Catalysed by fructose-bisphosphate aldolase, class I: fda.
9) From the product of step 7: D-Erythrose 4-phosphate + D-Fructose 6-phosphate <=> Sedoheptulose 7-phosphate + D-Glyceraldehyde 3-phosphate. Reaction R08575 (talB), as in step 7 of module M00004.
10) From the product of step 8: Sedoheptulose 1,7-bisphosphate <=> Sedoheptulose 7-phosphate. Sedoheptulose 1,7-bisphosphate + H2O <=> Sedoheptulose 7-phosphate + Orthophosphate (R01845, EC 3.1.3.11, 3.1.3.37). Catalysed by fructose-1,6-bisphosphatase I / sedoheptulose-1,7-bisphosphatase: fbp_1.
11) Sedoheptulose 7-phosphate + D-Glyceraldehyde 3-phosphate <=> D-Ribose 5-phosphate + D-Xylulose 5-phosphate. Reaction R01641 (tkt), as in step 6 of module M00004.
12) D-Ribose 5-phosphate <=> D-Ribulose 5-phosphate. Reaction R01056 (rpiA), as in step 5 of module M00004.
13) From the product of step 11: D-Xylulose 5-phosphate <=> D-Ribulose 5-phosphate. Reaction R01529 (rpe), as in step 4 of module M00004.
14) D-Ribulose 5-phosphate <=> D-Ribulose 1,5-bisphosphate. ATP + D-Ribulose 5-phosphate <=> ADP + D-Ribulose 1,5-bisphosphate (R01523, EC 2.7.1.19). Catalysed by phosphoribulokinase: prkB (RHAL1_00663).

Tetrahydrofolate biosynthesis, GTP => THF (module M00126, partly present):
1) GTP <=> Formamidopyrimidine nucleoside triphosphate. Reaction R00428 (folE), as in step 1 of module M00988.
2) Formamidopyrimidine nucleoside triphosphate <=> 2,5-Diaminopyrimidine nucleoside triphosphate. Reaction R05046 (folE), as in step 2 of module M00988.
3) 2,5-Diaminopyrimidine nucleoside triphosphate <=> 2,5-Diamino-6-(5'-triphosphoryl-3',4'-trihydroxy-2'-oxopentyl)-amino-4-oxopyrimidine. Reaction R05048 (folE), as in step 3 of module M00988.
4) 2,5-Diamino-6-(5'-triphosphoryl-3',4'-trihydroxy-2'-oxopentyl)-amino-4-oxopyrimidine <=> 7,8-Dihydroneopterin 3'-triphosphate. Reaction R04639 (folE), as in step 4 of module M00988.
5) 7,8-Dihydroneopterin 3'-triphosphate <=> Dihydroneopterin phosphate. Reaction R04638. No gene is listed for this step.
6) Dihydroneopterin phosphate <=> 7,8-Dihydroneopterin. Reaction R04621. No gene is listed for this step.
7) 7,8-Dihydroneopterin <=> 6-(Hydroxymethyl)-7,8-dihydropterin. 7,8-Dihydroneopterin <=> Glycolaldehyde + 6-(Hydroxymethyl)-7,8-dihydropterin (R03504, EC 4.1.2.25). Catalysed by 7,8-dihydroneopterin aldolase/epimerase/oxygenase: folB (RHAL1_01224).
8) 6-(Hydroxymethyl)-7,8-dihydropterin <=> 6-Hydroxymethyl-7,8-dihydropterin diphosphate. ATP + 6-(Hydroxymethyl)-7,8-dihydropterin <=> AMP + 6-Hydroxymethyl-7,8-dihydropterin diphosphate (R03503, EC 2.7.6.3). Catalysed by 2-amino-4-hydroxy-6-hydroxymethyldihydropteridine diphosphokinase: folK (RHAL1_00486).
9) From the product of step 7: 6-(Hydroxymethyl)-7,8-dihydropterin <=> Dihydropteroate. 6-(Hydroxymethyl)-7,8-dihydropterin + 4-Aminobenzoate <=> Dihydropteroate + H2O (R03066, EC 2.5.1.15). Catalysed by dihydropteroate synthase: folP (RHAL1_00487).
10) From the product of step 8: 6-Hydroxymethyl-7,8-dihydropterin diphosphate <=> Dihydropteroate. 6-Hydroxymethyl-7,8-dihydropterin diphosphate + 4-Aminobenzoate <=> Diphosphate + Dihydropteroate (R03067, EC 2.5.1.15). Catalysed by dihydropteroate synthase: folP.
11) Dihydropteroate <=> Dihydrofolate. ATP + Dihydropteroate + L-Glutamate <=> ADP + Orthophosphate + Dihydrofolate (R02237, EC 6.3.2.12, 6.3.2.17). Catalysed by dihydrofolate synthase / folylpolyglutamate synthase: RHAL1_01252.
12) Dihydrofolate <=> Tetrahydrofolate. Tetrahydrofolate + NAD+ <=> Dihydrofolate + NADH + H+ (R00936, EC 1.5.1.3). Catalysed by dihydrofolate reductase: dhfrIII (RHAL1_02187). Alternatively: Tetrahydrofolate + NADP+ <=> Dihydrofolate + NADPH + H+ (R00939, EC 1.5.1.3). Catalysed by dihydrofolate reductase: dhfrIII.

Cobalamin biosynthesis, anaerobic, uroporphyrinogen III => sirohydrochlorin => cobyrinate a,c-diamide (module M00924, partly present):
1) Uroporphyrinogen III <=> Precorrin 2. 2 S-Adenosyl-L-methionine + Uroporphyrinogen III <=> 2 S-Adenosyl-L-homocysteine + Precorrin 2 (R03194, EC 2.1.1.107). Catalysed by uroporphyrin-III C-methyltransferase / precorrin-2 dehydrogenase / sirohydrochlorin ferrochelatase: cysG (RHAL1_01340).
2) Precorrin 2 <=> Sirohydrochlorin. Precorrin 2 + NAD+ <=> Sirohydrochlorin + NADH + H+ (R03947, EC 1.3.1.76). Catalysed by uroporphyrin-III C-methyltransferase / precorrin-2 dehydrogenase / sirohydrochlorin ferrochelatase: cysG.
3) Sirohydrochlorin <=> Cobalt-sirohydrochlorin. Reaction R05807. No gene is listed for this step.
4) Cobalt-sirohydrochlorin <=> Cobalt-factor III. Cobalt-sirohydrochlorin + S-Adenosyl-L-methionine <=> Cobalt-factor III + S-Adenosyl-L-homocysteine (R05808, EC 2.1.1.151). Catalysed by precorrin-2/cobalt-factor-2 C20-methyltransferase: cobI (RHAL1_00066).
5) Cobalt-factor III <=> Cobalt-precorrin 4. S-Adenosyl-L-methionine + Cobalt-factor III + Reduced acceptor <=> S-Adenosyl-L-homocysteine + Cobalt-precorrin 4 + Acceptor (R11580, EC 2.1.1.272). Catalysed by precorrin-3B C17-methyltransferase / cobalt-factor III methyltransferase: cobJ (RHAL1_01602).
6) Cobalt-precorrin 4 <=> Cobalt-precorrin 5A. Cobalt-precorrin 4 + S-Adenosyl-L-methionine <=> Cobalt-precorrin 5A + S-Adenosyl-L-homocysteine (R05810, EC 2.1.1.271). Catalysed by precorrin-4/cobalt-precorrin-4 C11-methyltransferase: cobM (RHAL1_00074).
7) Cobalt-precorrin 5A <=> Cobalt-precorrin 5B. Cobalt-precorrin 5A + H2O <=> Cobalt-precorrin 5B + Acetaldehyde (R07772, EC 3.7.1.12). Catalysed by cobalt-precorrin 5A hydrolase: RHAL1_01599.
8) Cobalt-precorrin 5B <=> Cobalt-precorrin 6. Reaction R07773. No gene is listed for this step.
9) Cobalt-precorrin 6 <=> Cobalt-dihydro-precorrin 6. Cobalt-precorrin 6 + NADH + H+ <=> Cobalt-dihydro-precorrin 6 + NAD+ (R05812, EC 1.3.1.106). Catalysed by precorrin-6A/cobalt-precorrin-6A reductase: cobK (RHAL1_01601).
10) Cobalt-dihydro-precorrin 6 <=> Cobalt-precorrin 7. Cobalt-dihydro-precorrin 6 + S-Adenosyl-L-methionine <=> Cobalt-precorrin 7 + S-Adenosyl-L-homocysteine + CO2 (R07774, EC 2.1.1.196). Catalysed by precorrin-6B C5,15-methyltransferase / cobalt-precorrin-6B C5,C15-methyltransferase: cobL (RHAL1_01600).
11) Cobalt-precorrin 7 <=> Cobalt-precorrin 8. Cobalt-precorrin 7 + S-Adenosyl-L-methionine <=> Cobalt-precorrin 8 + S-Adenosyl-L-homocysteine (R07775, EC 2.1.1.289). Catalysed by precorrin-6B C5,15-methyltransferase / cobalt-precorrin-6B C5,C15-methyltransferase: cobL.
12) Cobalt-precorrin 8 <=> Cobyrinate (R05814, EC 5.4.99.60). Catalysed by precorrin-8X/cobalt-precorrin-8 methylmutase: cobH (RHAL1_00067).
13) Cobyrinate <=> Cob(II)yrinate a,c diamide. Cobyrinate + 2 L-Glutamine + 2 ATP + 2 H2O <=> Cob(II)yrinate a,c diamide + 2 L-Glutamate + 2 ADP + 2 Orthophosphate (R05815, EC 6.3.5.11). Catalysed by cobyrinic acid a,c-diamide synthase: cobB_1 (RHAL1_00073).

Cobalamin biosynthesis, aerobic, uroporphyrinogen III => precorrin 2 => cobyrinate a,c-diamide (module M00925, partly present):
1) Uroporphyrinogen III <=> Precorrin 2. Reaction R03194 (cysG), as in step 1 of module M00924.
